One subsystem of PlantCoreMetabolism v2.0.0 (sshameer/DielLeafModeling), a genome-scale metabolic model of an organism or community that the file does not name: 8 reactions.

reaction | equation | compartment | EC | gene rule | PMID
MALATE-DEH-RXN:Malate dehydrogenase | L-Malate + NAD ⇌ OXALACETIC_ACID + H+ + NADH | cytoplasm | 1.1.1.37 | - | -
ASPAMINOTRANS-RXN:Aspartate aminotransferase | L-ASPARTATE + 2-KETOGLUTARATE ⇌ L-Glutamate + OXALACETIC_ACID | cytoplasm | 2.6.1.1 | - | -
ASPAMINOTRANS-RXN:Aspartate aminotransferase | 2-KETOGLUTARATE + L-ASPARTATE ⇌ L-Glutamate + OXALACETIC_ACID | mitochondrion | 2.6.1.1 | - | -
MALATE-DEH-RXN:Malate dehydrogenase | L-Malate + NAD ⇌ H+ + NADH + OXALACETIC_ACID | mitochondrion | 1.1.1.37 | - | -
ASPAMINOTRANS-RXN:Aspartate aminotransferase | 2-KETOGLUTARATE + L-ASPARTATE ⇌ OXALACETIC_ACID + L-Glutamate | plastid | 2.6.1.1 | - | -
MALATE-DEH-RXN:Malate dehydrogenase | NAD + L-Malate ⇌ NADH + H+ + OXALACETIC_ACID | plastid | 1.1.1.37 | - | -
ASPAMINOTRANS-RXN:Aspartate aminotransferase | 2-KETOGLUTARATE + L-ASPARTATE ⇌ L-Glutamate + OXALACETIC_ACID | peroxisome | 2.6.1.1 | - | -
MALATE-DEH-RXN:Malate dehydrogenase | L-Malate + NAD ⇌ OXALACETIC_ACID + NADH + H+ | peroxisome | 1.1.1.37 | - | -

Subsystem: aspartatedegradationII